Nucleotide Salvage Pathway in an organism or community that the file does not name
Subsystem of bin_50_metaspades (gzampieri/coco_paper), a genome-scale metabolic model of an organism or community that the file does not name. It holds 92 reactions and 51 genes.
The model file names no subsystems; reactions are grouped by the subsystem or pathway that their identifiers have in BiGG, VMH, KEGG or MetaCyc, so a group may be only a fragment of its pathway.

1. Adenylate kinase, EC 2.7.4.3
   AMP + ATP ⇌ 2 ADP  (cytosol)
   Genes: bin_50_metaspades__12_10

2. Adentylate kinase (GTP), EC 2.7.4.4
   AMP + GTP ⇌ ADP + GDP  (cytosol)
   Genes: bin_50_metaspades__1_52

3. Adenylate cyclase, EC 4.6.1.1
   ATP → CAMP + Diphosphate  (cytosol)
   Genes: bin_50_metaspades__10_32 or bin_50_metaspades__21_11

4. 3',5'-cyclic-nucleotide phosphodiesterase, EC 3.1.4.53
   CAMP + H2O → AMP + H+  (cytosol)

5. ATP amine hydrolysis (spontaneous), EC 3.5.4.18
   ATP + H+ + H2O → ITP + Ammonium  (cytosol)
   Genes: none (spontaneous)

6. Nucleoside-triphosphatase (ITP), EC 3.6.1.5
   H2O + ITP → H+ + IDP + Phosphate  (cytosol)
   Genes: bin_50_metaspades__16_11 or bin_50_metaspades__21_5

7. Nucleoside triphosphate pyrophosphorylase (itp), EC 3.6.1.8
   H2O + ITP → H+ + IMP + Diphosphate  (cytosol)
   Genes: bin_50_metaspades__16_22

8. 5'-nucleotidase (IMP), EC 3.1.3.5
   H2O + IMP → Inosine + Phosphate  (cytosol)
   Genes: bin_50_metaspades__8_45 or bin_50_metaspades__9_62

9. Insosine kinase, EC 2.7.1.73
   ATP + Inosine → ADP + H+ + IMP  (cytosol)

10. Cytosine deaminase, EC 3.5.4.1
   Cytosine + H+ + H2O → Ammonium + Uracil  (cytosol)
   Genes: bin_50_metaspades__95_7

11. Dihydrouracil dehydrogenase (NAD), EC 1.3.1.1
   5,6-dihydrouracil + NAD+ ⇌ H+ + NADH + Uracil  (cytosol)
   Genes: bin_50_metaspades__2_28 or bin_50_metaspades__34_6

12. Deoxyuridine phosphorylase, EC 2.4.2.4
   Deoxyuridine + Phosphate ⇌ 2-Deoxy-D-ribose 1-phosphate + Uracil  (cytosol)
   Genes: bin_50_metaspades__8_85

13. Purine-nucleoside phosphorylase (Deoxyadenosine), EC 2.4.2.1
   Deoxyadenosine + Phosphate ⇌ 2-Deoxy-D-ribose 1-phosphate + Adenine  (cytosol)

14. Purine-nucleoside phosphorylase (Deoxyinosine), EC 2.4.2.4
   Deoxyinosine + Phosphate ⇌ 2-Deoxy-D-ribose 1-phosphate + Hypoxanthine  (cytosol)

15. Thymidine phosphorylase, EC 2.4.2.4
   Phosphate + Thymidine ⇌ 2-Deoxy-D-ribose 1-phosphate + Thymine  (cytosol)
   Genes: bin_50_metaspades__8_85

16. Hypoxanthine dehydrogenase, EC 1.17.1.4
   H2O + Hypoxanthine + NAD+ → H+ + NADH + Xanthine  (cytosol)
   Genes: bin_50_metaspades__21_46 or bin_50_metaspades__2_25 or bin_50_metaspades__2_29 or bin_50_metaspades__2_31 or (bin_50_metaspades__2_29 and bin_50_metaspades__2_34) or (bin_50_metaspades__21_44 and bin_50_metaspades__21_46 and bin_50_metaspades__2_23)

17. Xanthine dehydrogenase, EC 1.17.1.4
   H2O + NAD+ + Xanthine → H+ + NADH + Urate  (cytosol)
   Genes: bin_50_metaspades__21_46 or bin_50_metaspades__2_25 or bin_50_metaspades__2_29 or bin_50_metaspades__2_31 or (bin_50_metaspades__2_29 and bin_50_metaspades__2_34) or (bin_50_metaspades__21_44 and bin_50_metaspades__21_46 and bin_50_metaspades__2_23)

18. Hypoxanthine phosphoribosyltransferase (Hypoxanthine), EC 2.4.2.8
   Hypoxanthine + 5-Phospho-alpha-D-ribose 1-diphosphate → IMP + Diphosphate  (cytosol)
   Genes: bin_50_metaspades__76_13

19. Adenine deaminase, EC 3.5.4.2
   Adenine + H+ + H2O → Hypoxanthine + Ammonium  (cytosol)
   Genes: bin_50_metaspades__30_15 or bin_50_metaspades__74_2

20. Purine-nucleoside phosphorylase (Adenosine), EC 2.4.2.1
   Adenosine + Phosphate ⇌ Adenine + Alpha-D-Ribose 1-phosphate  (cytosol)

21. Purine-nucleoside phosphorylase (Guanosine), EC 2.4.2.15
   Guanosine + Phosphate ⇌ Guanine + Alpha-D-Ribose 1-phosphate  (cytosol)

22. Guanine phosphoribosyltransferase, EC 2.4.2.8
   Guanine + 5-Phospho-alpha-D-ribose 1-diphosphate → GMP + Diphosphate  (cytosol)
   Genes: bin_50_metaspades__76_13

23. Guanylate kinase (GMP:ATP), EC 2.7.4.8
   ATP + GMP ⇌ ADP + GDP  (cytosol)
   Genes: bin_50_metaspades__1_52 or bin_50_metaspades__30_11

24. 5'-nucleotidase (GMP), EC 3.1.3.5
   GMP + H2O → Guanosine + Phosphate  (cytosol)
   Genes: bin_50_metaspades__8_45 or bin_50_metaspades__9_62

25. Pyrimidine-nucleoside phosphorylase (uracil), EC 2.4.2.3
   Phosphate + Uridine ⇌ Alpha-D-Ribose 1-phosphate + Uracil  (cytosol)
   Genes: bin_50_metaspades__6_9 or bin_50_metaspades__8_85

26. Uracil phosphoribosyltransferase, EC 2.4.2.9
   5-Phospho-alpha-D-ribose 1-diphosphate + Uracil → Diphosphate + UMP  (cytosol)
   Genes: bin_50_metaspades__1_67 or bin_50_metaspades__22_31

27. 5'-nucleotidase (UMP), EC 3.1.3.5
   H2O + UMP → Phosphate + Uridine  (cytosol)
   Genes: bin_50_metaspades__8_45 or bin_50_metaspades__9_62

28. UMP kinase, EC 2.7.4.4
   ATP + UMP ⇌ ADP + UDP  (cytosol)
   Genes: bin_50_metaspades__52_4 or bin_50_metaspades__8_61

29. Cytidylate kinase (CMP), EC 2.7.4.25
   ATP + CMP ⇌ ADP + CDP  (cytosol)
   Genes: bin_50_metaspades__8_61

30. Nucleoside-diphosphate kinase (ATP:CDP), EC 2.7.4.6
   ATP + CDP ⇌ ADP + CTP  (cytosol)
   Genes: bin_50_metaspades__23_12

31. Nucleoside-triphosphatase (CTP), EC 3.6.1.5
   CTP + H2O → CDP + H+ + Phosphate  (cytosol)
   Genes: bin_50_metaspades__21_5

32. Ribonucleoside-diphosphate reductase (CDP), EC 1.17.4.1
   CDP + Reduced thioredoxin → DCDP + H2O + Oxidized thioredoxin  (cytosol)
   Genes: bin_50_metaspades__33_14 or bin_50_metaspades__38_12 or bin_50_metaspades__47_20

33. Cytidylate kinase (dCMP), EC 2.7.4.25
   ATP + DCMP ⇌ ADP + DCDP  (cytosol)
   Genes: bin_50_metaspades__8_61

34. Nucleoside-diphosphate kinase (ATP:dCDP), EC 2.7.4.6
   ATP + DCDP ⇌ ADP + DCTP  (cytosol)
   Genes: bin_50_metaspades__23_12

35. Nucleoside triphosphate pyrophosphorylase (dctp), EC 3.6.1.65
   DCTP + H2O → DCMP + H+ + Diphosphate  (cytosol)
   Genes: bin_50_metaspades__10_75 or bin_50_metaspades__16_22

36. 5'-nucleotidase (dCMP), EC 3.1.3.89
   DCMP + H2O → Deoxycytidine + Phosphate  (cytosol)
   Genes: bin_50_metaspades__8_45

37. Deoxycytidine deaminase, EC 3.5.4.5
   Deoxycytidine + H+ + H2O → Deoxyuridine + Ammonium  (cytosol)
   Genes: bin_50_metaspades__1_77

38. Deoxyuridine kinase (ATP:Deoxyuridine), EC 2.7.1.21
   ATP + Deoxyuridine → ADP + DUMP + H+  (cytosol)
   Genes: bin_50_metaspades__22_24

39. 5'-nucleotidase (dUMP), EC 3.1.3.89
   DUMP + H2O → Deoxyuridine + Phosphate  (cytosol)
   Genes: bin_50_metaspades__8_45

40. Thymidylate synthase, EC 2.1.1.45
   DUMP + 5,10-Methylenetetrahydrofolate → 7,8-Dihydrofolate + DTMP  (cytosol)
   Genes: bin_50_metaspades__10_57

41. DTMP kinase, EC 2.7.4.9
   ATP + DTMP ⇌ ADP + DTDP  (cytosol)
   Genes: bin_50_metaspades__46_22

42. Nucleoside-diphosphate kinase (ATP:dTDP), EC 2.7.4.6
   ATP + DTDP ⇌ ADP + DTTP  (cytosol)
   Genes: bin_50_metaspades__23_12

43. Nucleoside triphosphate pyrophosphorylase (dttp), EC 3.6.1.19
   DTTP + H2O → DTMP + H+ + Diphosphate  (cytosol)
   Genes: bin_50_metaspades__10_75 or bin_50_metaspades__16_22

44. 5'-nucleotidase (dTMP), EC 3.1.3.89
   DTMP + H2O → Phosphate + Thymidine  (cytosol)
   Genes: bin_50_metaspades__8_45

45. Thymidine kinase (ATP:thymidine), EC 2.7.1.21
   ATP + Thymidine → ADP + DTMP + H+  (cytosol)
   Genes: bin_50_metaspades__22_24 or bin_50_metaspades__46_22

46. Uridylate kinase (dUMP), EC 2.7.4.9
   ATP + DUMP ⇌ ADP + DUDP  (cytosol)
   Genes: bin_50_metaspades__46_22 or bin_50_metaspades__52_4 or bin_50_metaspades__8_61

47. Nucleoside-diphosphate kinase (ATP:dUDP), EC 2.7.4.6
   ATP + DUDP ⇌ ADP + DUTP  (cytosol)
   Genes: bin_50_metaspades__23_12

48. DUTP diphosphatase, EC 3.6.1.23
   DUTP + H2O → DUMP + H+ + Diphosphate  (cytosol)
   Genes: bin_50_metaspades__10_75

49. Nucleoside triphosphate pyrophosphorylase (ctp), EC 3.6.1.8
   CTP + H2O → CMP + H+ + Diphosphate  (cytosol)
   Genes: bin_50_metaspades__10_75 or bin_50_metaspades__16_22

50. Ribonucleoside triphosphate reductase  CTP, EC 1.17.4.2
   CTP + Reduced thioredoxin → DCTP + H2O + Oxidized thioredoxin  (cytosol)
   Genes: bin_50_metaspades__25_10 or bin_50_metaspades__38_12

51. Ribonucleoside-triphosphate reductase (CTP) (flavodoxin)
   CTP + Flavodoxin (reduced) - obsolete → DCTP + H2O + Flavodoxin (oxidized) - obsolete  (cytosol)
   Genes: bin_50_metaspades__25_9

52. Ribonucleoside-triphosphate reductase (CTP) (flavodoxin)
   CTP + 2 Flavodoxin reduced + 2 H+ → DCTP + 2 Flavodoxin semi oxidized + H2O  (cytosol)
   Genes: bin_50_metaspades__25_9

53. Diguanylate cyclase
   2 GTP → 2 Diphosphate + Cyclic diguanosine monophosphate  (cytosol)
   Genes: bin_50_metaspades__19_11 or bin_50_metaspades__20_26 or bin_50_metaspades__2_64 or bin_50_metaspades__30_25 or bin_50_metaspades__5_47 or bin_50_metaspades__74_1 or bin_50_metaspades__89_7

54. GTP amine hydrolysis (spontaneous)
   GTP + H+ + H2O → Ammonium + XTP  (cytosol)
   Genes: none (spontaneous)

55. Nucleoside triphosphate pyrophosphorylase (xtp), EC 3.6.1.66
   H2O + XTP → H+ + Diphosphate + Xanthosine 5'-phosphate  (cytosol)
   Genes: bin_50_metaspades__9_61

56. 5'-nucleotidase (XMP), EC 3.1.3.5
   H2O + Xanthosine 5'-phosphate → Phosphate + Xanthosine  (cytosol)
   Genes: bin_50_metaspades__8_45 or bin_50_metaspades__9_62

57. Linear diguanylate phosphodiesterase
   H2O + 5-Phosphoguanylyl(3->5)guanosine → 2 GMP + H+  (cytosol)

58. Nucleoside-diphosphate kinase (ATP:GDP), EC 2.7.4.6
   ATP + GDP ⇌ ADP + GTP  (cytosol)
   Genes: bin_50_metaspades__23_12

59. Nucleoside-diphosphate kinase (ATP:UDP), EC 2.7.4.6
   ATP + UDP ⇌ ADP + UTP  (cytosol)
   Genes: bin_50_metaspades__23_12

60. Nucleoside triphosphate pyrophosphorylase (utp), EC 3.6.1.8
   H2O + UTP → H+ + Diphosphate + UMP  (cytosol)
   Genes: bin_50_metaspades__16_22

61. Ribonucleoside triphosphate reductase  UTP, EC 1.17.4.2
   Reduced thioredoxin + UTP → DUTP + H2O + Oxidized thioredoxin  (cytosol)
   Genes: bin_50_metaspades__25_10 or bin_50_metaspades__38_12

62. Ribonucleoside-triphosphate reductase (UTP) (flavodoxin)
   UTP + Flavodoxin (reduced) - obsolete → DUTP + H2O + Flavodoxin (oxidized) - obsolete  (cytosol)
   Genes: bin_50_metaspades__25_9

63. Ribonucleoside-triphosphate reductase (UTP) (flavodoxin)
   2 Flavodoxin reduced + 2 H+ + UTP → DUTP + 2 Flavodoxin semi oxidized + H2O  (cytosol)
   Genes: bin_50_metaspades__25_9

64. Nicotinate-nucleotide adenylyltransferase, EC 2.7.7.18
   ATP + H+ + Nicotinate D-ribonucleotide ⇌ Deamino-NAD+ + Diphosphate  (cytosol)
   Genes: bin_50_metaspades__1_114

65. 5'-nucleotidase (CMP), EC 3.1.3.91
   CMP + H2O → Cytidine + Phosphate  (cytosol)
   Genes: bin_50_metaspades__8_45 or bin_50_metaspades__9_62

66. Cytidine deaminase, EC 3.5.4.5
   Cytidine + H+ + H2O → Ammonium + Uridine  (cytosol)
   Genes: bin_50_metaspades__1_77

67. 5'-nucleotidase (AMP), EC 3.1.3.5
   AMP + H2O → Adenosine + Phosphate  (cytosol)
   Genes: bin_50_metaspades__8_45 or bin_50_metaspades__9_62

68. Nucleoside-triphosphatase (GTP), EC 3.6.5.6
   GTP + H2O → GDP + H+ + Phosphate  (cytosol)
   Genes: bin_50_metaspades__21_5

69. Nucleoside triphosphate pyrophosphorylase (gtp), EC 3.6.1.8
   GTP + H2O → GMP + H+ + Diphosphate  (cytosol)
   Genes: bin_50_metaspades__16_22

70. Nucleoside triphosphate pyrophosphorylase (atp), EC 3.6.1.8
   ATP + H2O → AMP + H+ + Diphosphate  (cytosol)
   Genes: bin_50_metaspades__16_22

71. Ribonucleoside-diphosphate reductase (ADP), EC 1.17.4.1
   ADP + Reduced thioredoxin → DADP + H2O + Oxidized thioredoxin  (cytosol)
   Genes: bin_50_metaspades__33_14 or bin_50_metaspades__38_12 or bin_50_metaspades__47_20

72. Deoxyadenylate kinase, EC 2.7.4.3
   ATP + DAMP ⇌ ADP + DADP  (cytosol)
   Genes: bin_50_metaspades__11_15 or bin_50_metaspades__12_10

73. Nucleoside-diphosphate kinase (ATP:dADP), EC 2.7.4.6
   ATP + DADP ⇌ ADP + DATP  (cytosol)
   Genes: bin_50_metaspades__23_12

74. DATP amine hydrolysis (spontaneous)
   DATP + H+ + H2O → DITP + Ammonium  (cytosol)
   Genes: none (spontaneous)

75. Nucleoside-triphosphatase (dITP)
   DITP + H2O → DIDP + H+ + Phosphate  (cytosol)
   Genes: bin_50_metaspades__16_11

76. Nucleoside triphosphate pyrophosphorylase (ditp), EC 3.6.1.66
   DITP + H2O → DIMP + H+ + Diphosphate  (cytosol)
   Genes: bin_50_metaspades__16_22 or bin_50_metaspades__9_61

77. 5'-nucleotidase (dIMP)
   DIMP + H2O → Deoxyinosine + Phosphate  (cytosol)

78. Nucleoside triphosphate pyrophosphorylase (datp), EC 3.6.1.19
   DATP + H2O → DAMP + H+ + Diphosphate  (cytosol)
   Genes: bin_50_metaspades__16_22

79. 5'-nucleotidase (dAMP), EC 3.1.3.89
   DAMP + H2O → Deoxyadenosine + Phosphate  (cytosol)
   Genes: bin_50_metaspades__8_45

80. Ribonucleoside-diphosphate reductase (GDP), EC 1.17.4.1
   GDP + Reduced thioredoxin → DGDP + H2O + Oxidized thioredoxin  (cytosol)
   Genes: bin_50_metaspades__33_14 or bin_50_metaspades__38_12 or bin_50_metaspades__47_20

81. Deoxyguanylate kinase (dGMP:ATP), EC 2.7.4.8
   ATP + DGMP ⇌ ADP + DGDP  (cytosol)
   Genes: bin_50_metaspades__1_52 or bin_50_metaspades__30_11

82. Nucleoside-diphosphate kinase (ATP:dGDP), EC 2.7.4.6
   ATP + DGDP ⇌ ADP + DGTP  (cytosol)
   Genes: bin_50_metaspades__23_12

83. Nucleoside triphosphate pyrophosphorylase (dgtp), EC 3.6.1.19
   DGTP + H2O → DGMP + H+ + Diphosphate  (cytosol)
   Genes: bin_50_metaspades__16_22

84. 5'-nucleotidase (dGMP), EC 3.1.3.89
   DGMP + H2O → Deoxyguanosine + Phosphate  (cytosol)
   Genes: bin_50_metaspades__8_45

85. Nucleoside triphosphate tripolyhydrolase, EC 3.1.5.1
   DGTP + H2O → Deoxyguanosine + Inorganic triphosphate  (cytosol)
   Genes: bin_50_metaspades__48_12

86. Ribonucleoside-diphosphate reductase (UDP), EC 1.17.4.1
   Reduced thioredoxin + UDP → DUDP + H2O + Oxidized thioredoxin  (cytosol)
   Genes: bin_50_metaspades__33_14 or bin_50_metaspades__38_12 or bin_50_metaspades__47_20

87. Ribonucleoside triphosphate reductase  ATP, EC 1.17.4.2
   ATP + Reduced thioredoxin → DATP + H2O + Oxidized thioredoxin  (cytosol)
   Genes: bin_50_metaspades__25_10 or bin_50_metaspades__38_12

88. Ribonucleoside-triphosphate reductase (ATP) (flavodoxin)
   ATP + Flavodoxin (reduced) - obsolete → DATP + H2O + Flavodoxin (oxidized) - obsolete  (cytosol)
   Genes: bin_50_metaspades__25_9

89. Ribonucleoside-triphosphate reductase (ATP) (flavodoxin)
   ATP + 2 Flavodoxin reduced + 2 H+ → DATP + 2 Flavodoxin semi oxidized + H2O  (cytosol)
   Genes: bin_50_metaspades__25_9

90. Ribonucleoside triphosphate reductase  GTP, EC 1.17.4.2
   GTP + Reduced thioredoxin → DGTP + H2O + Oxidized thioredoxin  (cytosol)
   Genes: bin_50_metaspades__25_10 or bin_50_metaspades__38_12

91. Ribonucleoside-triphosphate reductase (GTP) (flavodoxin)
   GTP + Flavodoxin (reduced) - obsolete → DGTP + H2O + Flavodoxin (oxidized) - obsolete  (cytosol)
   Genes: bin_50_metaspades__25_9

92. Ribonucleoside-triphosphate reductase (GTP) (flavodoxin)
   2 Flavodoxin reduced + GTP + 2 H+ → DGTP + 2 Flavodoxin semi oxidized + H2O  (cytosol)
   Genes: bin_50_metaspades__25_9

Genes: bin_50_metaspades__30_15, bin_50_metaspades__74_2, bin_50_metaspades__12_10, bin_50_metaspades__1_52, bin_50_metaspades__10_32, bin_50_metaspades__21_11, bin_50_metaspades__95_7, bin_50_metaspades__1_77, bin_50_metaspades__8_61, bin_50_metaspades__11_15, bin_50_metaspades__30_11, bin_50_metaspades__19_11, bin_50_metaspades__20_26, bin_50_metaspades__2_64, bin_50_metaspades__30_25, bin_50_metaspades__5_47, bin_50_metaspades__74_1, bin_50_metaspades__89_7, bin_50_metaspades__46_22, bin_50_metaspades__2_28, bin_50_metaspades__34_6, bin_50_metaspades__22_24, bin_50_metaspades__8_85, bin_50_metaspades__10_75, bin_50_metaspades__76_13, bin_50_metaspades__21_46, bin_50_metaspades__2_25, bin_50_metaspades__2_29, bin_50_metaspades__2_31, bin_50_metaspades__2_34, bin_50_metaspades__21_44, bin_50_metaspades__2_23, bin_50_metaspades__23_12, bin_50_metaspades__1_114, bin_50_metaspades__8_45, bin_50_metaspades__9_62, bin_50_metaspades__16_11, bin_50_metaspades__21_5, bin_50_metaspades__16_22, bin_50_metaspades__9_61, bin_50_metaspades__48_12, bin_50_metaspades__6_9, bin_50_metaspades__33_14, bin_50_metaspades__38_12, bin_50_metaspades__47_20, bin_50_metaspades__25_10, bin_50_metaspades__25_9, bin_50_metaspades__10_57, bin_50_metaspades__52_4, bin_50_metaspades__1_67, bin_50_metaspades__22_31